Male whole body metabolic reconstruction, Harvey. (Digital-Metabolic-Twin-Centre/gpuGEM): Reactions with no subsystem (part 58 of 112)
Organism: Homo sapiens
29188 reactions and 1280 genes.

- Retina_udpgal + Retina_Tn_antigen => Retina_h + Retina_udp + Retina_T_antigen in the Golgi apparatus. Retina_N3Tg, encoded by C1GALT1.
- Retina_T_antigen + Retina_uacgam => Retina_h + Retina_udp + Retina_core2 in the Golgi apparatus. Retina_CORE2GTg, encoded by GCNT3 or GCNT1 or GCNT4.
- Retina_core2 + Retina_cmpacna => Retina_h + Retina_cmp + Retina_ksii_core2_pre1 in the Golgi apparatus. Retina_S23T2g, encoded by ST3GAL4 or ST3GAL1 or ST3GAL2 or ST3GAL1.
- Retina_udpgal + Retina_ksii_core2_pre1 => Retina_h + Retina_udp + Retina_ksii_core2_pre2 in the Golgi apparatus. Retina_G14T2g, encoded by B4GALT3 or B4GALT1 or B4GALT2 or B4GALT2 or B4GALT5.
- Retina_uacgam + Retina_ksii_core2_pre2 => Retina_h + Retina_udp + Retina_ksii_core2_pre3 in the Golgi apparatus. Retina_AG13T1g, encoded by B4GAT1 or B3GNT2 or B3GNT7 or B3GNT8 or B3GNT8 or QTGAL or B3GNT3 or B3GNT2 or B3GNT4.
- Retina_udpgal + Retina_ksii_core2_pre3 => Retina_h + Retina_udp + Retina_ksii_core2_pre4 in the Golgi apparatus. Retina_G14T3g, encoded by B4GALT3 or B4GALT1 or B4GALT2 or B4GALT2 or B4GALT5.
- Retina_uacgam + Retina_ksii_core2_pre4 => Retina_h + Retina_udp + Retina_ksii_core2_pre5 in the Golgi apparatus. Retina_AG13T2g, encoded by B3GNT4 or B3GNT8 or B4GAT1 or QTGAL or B3GNT8 or B3GNT7 or B3GNT3 or B3GNT2 or B3GNT2.
- Retina_ksii_core2_pre5 + Retina_paps => Retina_h + Retina_ksii_core2_pre6 + Retina_pap in the Golgi apparatus. Retina_S6T1g, encoded by CHST5 or CHST2 or CHST5 or CHST4 or CHST6.
- Retina_udpgal + Retina_ksii_core2_pre6 => Retina_h + Retina_udp + Retina_ksii_core2_pre7 in the Golgi apparatus. Retina_G14T4g, encoded by B4GALT3 or B4GALT1 or B4GALT2 or B4GALT2 or B4GALT5.
- Retina_uacgam + Retina_ksii_core2_pre7 => Retina_h + Retina_udp + Retina_ksii_core2_pre8 in the Golgi apparatus. Retina_AG13T3g, encoded by B3GNT3 or B4GAT1 or B3GNT8 or B3GNT2 or B3GNT4 or B3GNT8 or B3GNT2 or B3GNT7 or QTGAL.
- Retina_ksii_core2_pre8 + Retina_paps => Retina_h + Retina_ksii_core2_pre9 + Retina_pap in the Golgi apparatus. Retina_S6T2g, encoded by CHST5 or CHST2 or CHST5 or CHST4 or CHST6.
- Retina_udpgal + Retina_ksii_core2_pre9 => Retina_h + Retina_udp + Retina_ksii_core2_pre10 in the Golgi apparatus. Retina_G14T5g, encoded by B4GALT5 or B4GALT1 or B4GALT2 or B4GALT2 or B4GALT3.
- Retina_ksii_core2_pre10 + Retina_paps => Retina_h + Retina_pap + Retina_ksii_core2 in the Golgi apparatus. Retina_S6T3g, encoded by CHST1 or CHST3.
- Retina_udpgal + Retina_xser => Retina_h + Retina_udp + Retina_lxser in the Golgi apparatus. Retina_GALTg, encoded by B4GALT7.
- Retina_udpgal + Retina_lxser => Retina_h + Retina_udp + Retina_l2xser in the Golgi apparatus. Retina_GALT2g, encoded by B3GALT6.
- Retina_l2xser + Retina_udpglcur => Retina_h + Retina_udp + Retina_cs_hs_linkage in the Golgi apparatus. Retina_GLCATg, encoded by B3GAT1 or B3GAT2 or B3GAT1 or B3GAT3.
- Retina_uacgam + Retina_cs_hs_linkage => Retina_h + Retina_udp + Retina_hs_pre1 in the Golgi apparatus. Retina_GLCNACT1g, encoded by EXTL3 or EXTL2.
- Retina_udpglcur + Retina_hs_pre1 => Retina_h + Retina_udp + Retina_hs_pre2 in the Golgi apparatus. Retina_GLCAT6g, encoded by (EXT1 and EXT2) or (EXT1 and EXT2).
- Retina_uacgam + Retina_hs_pre2 => Retina_h + Retina_udp + Retina_hs_pre3 in the Golgi apparatus. Retina_GLCNACT2g, encoded by (EXT1 and EXT2) or EXTL3 or (EXT1 and EXT2) or EXTL1.
- Retina_udpglcur + Retina_hs_pre3 => Retina_h + Retina_udp + Retina_hs_pre4 in the Golgi apparatus. Retina_GLCAT7g, encoded by (EXT1 and EXT2) or (EXT1 and EXT2).
- Retina_uacgam + Retina_hs_pre4 => Retina_h + Retina_udp + Retina_hs_pre5 in the Golgi apparatus. Retina_GLCNACT3g, encoded by (EXT1 and EXT2) or EXTL3 or (EXT1 and EXT2) or EXTL1.
- Retina_udpglcur + Retina_hs_pre5 => Retina_h + Retina_udp + Retina_hs_pre6 in the Golgi apparatus. Retina_GLCAT8g, encoded by (EXT1 and EXT2) or (EXT1 and EXT2).
- Retina_uacgam + Retina_hs_pre6 => Retina_h + Retina_udp + Retina_hs_pre7 in the Golgi apparatus. Retina_GLCNACT4g, encoded by (EXT1 and EXT2) or EXTL3 or (EXT1 and EXT2) or EXTL1.
- Retina_udpglcur + Retina_hs_pre7 => Retina_h + Retina_udp + Retina_hs_pre8 in the Golgi apparatus. Retina_GLCAT9g, encoded by (EXT1 and EXT2) or (EXT1 and EXT2).
- Retina_uacgam + Retina_hs_pre8 => Retina_h + Retina_udp + Retina_hs_pre9 in the Golgi apparatus. Retina_GLCNACT5g, encoded by (EXT1 and EXT2) or EXTL3 or (EXT1 and EXT2) or EXTL1.
- Retina_h2o + Retina_gluside_hs => Retina_crm_hs + Retina_glc_D in the compartment l. Retina_GBAl, encoded by GBA1 or GBA1 or GBA1 or GBA1 or GBA1.
- Retina_h2o + Retina_crm_hs => Retina_Rtotal + Retina_sphings in the compartment l. Retina_ASAH1, encoded by ASAH1 or ASAH1.
- Retina_atp + Retina_glyc => Retina_h + Retina_adp + Retina_glyc3p in the mitochondrion. Retina_GLYKm, encoded by GK or GK2 or GK or GK3.
- Retina_h2o + Retina_coa => Retina_pi + Retina_dpcoa in the compartment l. Retina_LAPCOAl, encoded by ACP2 or ACP3 or ACP6 or ACP5.
- Retina_gthrd + Retina_leuktrA4 => Retina_leuktrC4 in the endoplasmic reticulum. Retina_LTC4Sr, encoded by LTC4S or MGST3 or LTC4S or MGST2.
- Retina_prostgh2 <=> Retina_prostge2 in the endoplasmic reticulum. Retina_PGESr, encoded by PTGES2 or PTGES2 or PTGES or PTGES2 or PTGES or PTGES2.
- Retina_retn <=> Retina_13_cis_retn in the cytosol. Retina_RAI3, encoded by GSTM1 or GSTM1.
- Retina_udpglcur + Retina_13_cis_retn => Retina_udp + Retina_13_cis_retnglc in the cytosol. Retina_RE2147C, encoded by UGT1A1.
- Retina_h2o + Retina_ksii_core2 => Retina_acnam + Retina_ksii_core2_deg1 in the compartment l. Retina_SIAASE3ly, encoded by CTSA and GLB1 and GALNS and NEU1.
- Retina_ametam + Retina_spmd => Retina_h + Retina_sprm + Retina_5mta in the cytosol. Retina_SPRMS, encoded by SMS or SRM.
- Retina_occoa + Retina_crn => Retina_coa + Retina_c8crn in the compartment x. Retina_r0637, encoded by CROT.
- Retina_thbpt4acam <=> Retina_h2o + Retina_CE2705 in the nucleus. Retina_RE0830N, encoded by PCBD1 or PCBD2.
- Retina_CE5236 <=> Retina_CE2705 in the nucleus. Retina_RE2660N, encoded by PCBD1 or PCBD2.
- Retina_thbpt4acam <=> Retina_h2o + Retina_CE5236 in the nucleus. Retina_RE1709N, encoded by PCBD1 or PCBD2.
- Retina_q10 + Retina_CE5021 <=> Retina_q10h2 + Retina_CE5022 in the cytosol. Retina_RE2327C, no gene assigned.
- Retina_cit <=> Retina_icit in the cytosol. Retina_ACONT, encoded by ACO2 or ACO1.
- Retina_glu5sa => Retina_h2o + Retina_h + Retina_1pyr5c in the cytosol. Retina_G5SADs, no gene assigned.
- 2 Retina_5aop => 2 Retina_h2o + Retina_h + Retina_ppbng in the cytosol. Retina_PPBNGS, encoded by ALAD or ALAD.
- Retina_cit => Retina_ac + Retina_oaa in the cytosol. Retina_CITL, encoded by CLYBL or CLYBL.
- Retina_acgam <=> Retina_acmana in the cytosol. Retina_ACGAM2E, encoded by RENBP.
- Retina_atp + Retina_acmana => Retina_h + Retina_adp + Retina_acmanap in the cytosol. Retina_AMANK, encoded by GNE or NAGK.
- Retina_23dh1i56dio <=> Retina_CE4888 in the cytosol. Retina_DACT, no gene assigned.
- Retina_h2o + Retina_gm1_hs => Retina_gal + Retina_gm2_hs in the compartment l. Retina_BGAL1l, encoded by (CTSA) and (GLB1) and (GALNS) and (NEU1) and (PSAP) or (CTSA) and (GLB1) and (GALNS) and (NEU1) and (GM2A) or (CTSA) and (GLB1) and (PSAP) or (CTSA) and (GLB1) and (GM2A).
- Retina_h2o + Retina_gm2_hs => Retina_acgal + Retina_gm3_hs in the compartment l. Retina_HEXA1l, encoded by HEXA and HEXB and GM2A.
- Retina_h2o + Retina_gm3_hs => Retina_acnam + Retina_galgluside_hs in the compartment l. Retina_NEU11l, encoded by GLB1 and NEU1 and CTSA and GALNS.
- Retina_h2o + Retina_ga1_hs => Retina_gal + Retina_ga2_hs in the compartment l. Retina_BGAL2l, encoded by (CTSA) and (GLB1) and (GALNS) and (NEU1) and (PSAP) or (CTSA) and (GLB1) and (GALNS) and (NEU1) and (GM2A) or (CTSA) and (GLB1) and (PSAP) or (CTSA) and (GLB1) and (GM2A).
- Retina_h2o + Retina_ga2_hs => Retina_acgal + Retina_galgluside_hs in the compartment l. Retina_HEXAHBl, encoded by (HEXA and HEXB and GM2A) or (HEXB and GM2A).
- Retina_gluside_hs + Retina_udpgal => Retina_h + Retina_udp + Retina_galgluside_hs in the endoplasmic reticulum. Retina_HMR_0765, encoded by GLT8D1 or B4GALT7 or PIGV or PIGB or POMGNT1 or B4GALT1 or UGGT2 or GALNTL5 or GALNT7 or B4GALT2 or A4GNT or B4GALT6 or PIGZ or GLT8D2 or B4GALT4 or GCNT7 or STT3A or UGGT1 or B4GALNT3 or PIGM or OGT or GBGT1 or B3GNT7 or B4GALT5 or B4GALT3 or B3GALT2 or B3GALNT2 or POGLUT1 or STT3B or B4GALNT2 or MGAT5B or B3GNT2 or B3GALT1 or FUT9 or POFUT3 or QTGAL or B3GNT4 or B3GNT5 or B3GNT8 or B3GNT3 or FUT7 or B4GALNT4 or B3GALT5 or B3GLCT or ALG1L1P or FUT4 or POFUT4 or B3GNT6 or GLT6D1 or MGAT4D or GCNT2P1 or B3GNT9 or ALG1L2.
- Heart_acnam <=> Heart_pyr + Heart_acmana in the cytosol. Heart_ACNMLr, no gene assigned.
- Heart_acgam <=> Heart_acmana in the cytosol. Heart_ACGAM2E, encoded by RENBP.
- Heart_akg + Heart_ala_L <=> Heart_pyr + Heart_glu_L in the cytosol. Heart_ALATA_L, encoded by GPT or GPT2.
- Heart_akg + Heart_cys_L <=> Heart_glu_L + Heart_mercppyr in the cytosol. Heart_CYSTA, encoded by GOT1.
- Heart_atp + Heart_glu_L + Heart_cys_L => Heart_h + Heart_adp + Heart_pi + Heart_glucys in the cytosol. Heart_GLUCYS, encoded by GCLC and GCLM.
- Heart_h2o + Heart_adp => Heart_h + Heart_pi + Heart_amp in the cytosol. Heart_r0028, encoded by ENTPD1 or ENTPD3 or ENTPD8.
- Heart_h2o + Heart_h + Heart_amp => Heart_nh4 + Heart_imp in the cytosol. Heart_AMPDA, encoded by AMPD2 or AMPD1 or AMPD2 or AMPD3 or AMPD2.
- Heart_nh4 + Heart_nadp + Heart_imp <=> 2 Heart_h + Heart_nadph + Heart_gmp in the cytosol. Heart_r0276, encoded by GMPR2 or GMPR.
- Heart_atp + Heart_gmp <=> Heart_adp + Heart_gdp in the cytosol. Heart_GK1, encoded by GUK1.
- Heart_h + Heart_adp + Heart_6pgc => Heart_atp + Heart_glcn in the cytosol. Heart_RE0124C, no gene assigned.
- Heart_atp + Heart_acgam => Heart_h + Heart_adp + Heart_acgam6p in the cytosol. Heart_ACGAMK, encoded by NAGK.
- Heart_acgam6p <=> Heart_acgam1p in the cytosol. Heart_ACGAMPM, encoded by PGM3.
- Heart_h + Heart_acgam1p + Heart_utp => Heart_ppi + Heart_uacgam in the cytosol. Heart_UAGDP, encoded by UAP1 or UAP1L1.
- Heart_ppi + Heart_orot5p <=> Heart_orot + Heart_prpp in the cytosol. Heart_ORPT, encoded by UMPS.
- Heart_h + Heart_ncam + Heart_prpp => Heart_ppi + Heart_nmn in the cytosol. Heart_NMNS, encoded by NAMPT.
- Heart_h2o + Heart_nmn <=> Heart_nh4 + Heart_nicrnt in the cytosol. Heart_r0527, no gene assigned.
- Heart_h2o + Heart_cys_L <=> Heart_nh4 + Heart_h + Heart_pyr + Heart_HC00250 in the cytosol. Heart_r0193, encoded by CTH.
- Heart_h2o + Heart_nadp + Heart_34dhmald <=> 2 Heart_h + Heart_nadph + Heart_34dhoxmand in the cytosol. Heart_34DHXMANDACOX_NADP_, encoded by ALDH3B1 or ALDH3B2.
- Heart_amet + Heart_34dhoxmand <=> Heart_h + Heart_ahcys + Heart_3mox4hoxm in the cytosol. Heart_HMR_6755, encoded by COMT or LRTOMT.
- Heart_amet + Heart_ethamp <=> Heart_h + Heart_ahcys + Heart_HC00718 in the cytosol. Heart_r0480, no gene assigned.
- Heart_amet + Heart_HC00718 <=> 2 Heart_h + Heart_ahcys + Heart_HC01842 in the cytosol. Heart_r0788, no gene assigned.
- Heart_amet + Heart_HC01842 <=> Heart_ahcys + Heart_cholp in the cytosol. Heart_r0789, no gene assigned.
- Heart_h2o + Heart_ahcys <=> Heart_adn + Heart_hcys_L in the cytosol. Heart_AHC, no gene assigned.
- Heart_h2o + Heart_h + Heart_adn => Heart_nh4 + Heart_ins in the cytosol. Heart_ADA, encoded by ADA.
- Heart_pi + Heart_ins <=> Heart_hxan + Heart_r1p in the cytosol. Heart_PUNP5, encoded by PNP.
- Heart_h2o + Heart_nad + Heart_hxan <=> Heart_h + Heart_nadh + Heart_xan in the cytosol. Heart_r0394, encoded by XDH.
- Heart_h + Heart_nadph + Heart_3dsphgn => Heart_nadp + Heart_sphgn in the cytosol. Heart_3DSPHR, encoded by KDSR.
- Heart_10fthf + Heart_h2o + Heart_nadp => Heart_h + Heart_nadph + Heart_co2 + Heart_thf in the cytosol. Heart_FTHFDH, encoded by ALDH1L1 or ALDH1L2.
- Heart_co2 + Heart_air <=> Heart_h + Heart_5aizc in the cytosol. Heart_AIRCr, encoded by PAICS.
- Heart_atp + Heart_asp_L + Heart_5aizc => Heart_h + Heart_adp + Heart_pi + Heart_25aics in the cytosol. Heart_PRASCS, encoded by PAICS.
- Heart_25aics => Heart_fum + Heart_aicar in the cytosol. Heart_ADSL2, encoded by ADSL or ADSL.
- Heart_h2o + Heart_fum <=> Heart_mal_L in the cytosol. Heart_FUM, encoded by FAH.
- Heart_nadp + Heart_mal_L => Heart_pyr + Heart_nadph + Heart_co2 in the cytosol. Heart_ME2, encoded by ME1.
- Heart_co2 + Heart_btcoa => Heart_h + Heart_ethmalcoa in the cytosol. Heart_ETHMALCOAc, no gene assigned.
- Heart_h2o + Heart_ethmalcoa => Heart_h + Heart_coa + Heart_ethmalac in the cytosol. Heart_ETHMALACc, no gene assigned.
- Heart_atp + Heart_coa + Heart_cit => Heart_adp + Heart_pi + Heart_accoa + Heart_oaa in the cytosol. Heart_ACITL, encoded by ACLY or ACLY.
- Heart_accoa + Heart_gam6p => Heart_h + Heart_coa + Heart_acgam6p in the cytosol. Heart_ACGAM6PSi, encoded by GNPNAT1.
- Heart_h2o + Heart_acgam6p => Heart_gam6p + Heart_ac in the cytosol. Heart_AGDC, encoded by AMDHD2.
- Heart_atp + Heart_coa + Heart_ac => Heart_accoa + Heart_amp + Heart_ppi in the cytosol. Heart_ACS, encoded by ACSS2 or AACS or ACSS2.
- Heart_accoa + Heart_chol <=> Heart_coa + Heart_ach in the cytosol. Heart_CHAT, encoded by CHAT or CHAT or CHAT or CHAT.
- Heart_atp + Heart_coa + Heart_ppa => Heart_amp + Heart_ppi + Heart_ppcoa in the cytosol. Heart_ACS2, encoded by ACSS2 or AACS or ACSS2.
- Heart_h2o + Heart_dpcoa <=> 2 Heart_h + Heart_amp + Heart_pan4p in the cytosol. Heart_r0591, encoded by ENPP3 or ENPP1.
- Heart_atp + Heart_amp <=> 2 Heart_adp in the cytosol. Heart_ADK1, encoded by AK4 or AK4 or AK2 or AK2 or AK2 or AK4.
- Heart_atp + Heart_dgmp <=> Heart_adp + Heart_dgdp in the cytosol. Heart_DGK1, encoded by GUK1.
- Heart_atp + Heart_udp <=> Heart_adp + Heart_utp in the cytosol. Heart_NDPK2, encoded by (NME2 and NME1) or (NME1 and NME2).
- Heart_atp + Heart_dtdp <=> Heart_adp + Heart_dttp in the cytosol. Heart_NDPK4, encoded by NME4.
- Heart_atp + Heart_dudp <=> Heart_adp + Heart_dutp in the cytosol. Heart_NDPK6, encoded by NME4 or NME6.
- Heart_atp + Heart_dcdp <=> Heart_adp + Heart_dctp in the cytosol. Heart_NDPK7, encoded by NME4.
- Heart_atp + Heart_idp <=> Heart_adp + Heart_itp in the cytosol. Heart_NDPK9, encoded by (NME2 and NME1) or (NME1 and NME2).
- Heart_atp + Heart_3pg <=> Heart_adp + Heart_13dpg in the cytosol. Heart_PGK, encoded by PGK1 or MIA3 or PGK2.
- Heart_pi + Heart_nad + Heart_g3p <=> Heart_h + Heart_nadh + Heart_13dpg in the cytosol. Heart_GAPD, encoded by GAPDH or GAPDHS.
- Heart_h2o + Heart_13dpg => Heart_h + Heart_pi + Heart_3pg in the cytosol. Heart_ACYP, encoded by RWDD2A or ACYP2 or ACYP1 or ACYP1.
- Heart_2pg <=> Heart_3pg in the cytosol. Heart_PGM, encoded by BPGM or PGAM1 or PGAM2 or PGAM2 or BPGM.
- 2 Heart_h + Heart_3sala => Heart_co2 + Heart_hyptaur in the cytosol. Heart_3SALACBOXL, encoded by CSAD or GAD1 or GAD2 or GAD1.
- Heart_h2o + Heart_nad + Heart_hyptaur <=> Heart_h + Heart_nadh + Heart_taur in the cytosol. Heart_r0381, no gene assigned.
- Heart_h + Heart_akg + Heart_3sala => Heart_glu_L + Heart_3snpyr in the cytosol. Heart_3SALATAi, encoded by GOT1.
- Heart_h2o + Heart_3snpyr => Heart_h + Heart_pyr + Heart_so3 in the cytosol. Heart_3SPYRSP, no gene assigned.
- Heart_h + Heart_amet => Heart_co2 + Heart_ametam in the cytosol. Heart_ADMDC, encoded by AMD1.
- Heart_ametam + Heart_spmd => Heart_h + Heart_sprm + Heart_5mta in the cytosol. Heart_SPRMS, encoded by SMS or SRM.
- Heart_pi + Heart_5mta => Heart_ade + Heart_5mdr1p in the cytosol. Heart_MTAP, encoded by MTAP.
- Heart_5mdr1p <=> Heart_5mdru1p in the cytosol. Heart_MTRI, no gene assigned.
- Heart_5mdru1p => Heart_h2o + Heart_dkmpp in the cytosol. Heart_MDRPD, no gene assigned.
- Heart_h2o + Heart_o2 + Heart_dkmpp => 2 Heart_h + Heart_pi + Heart_for + Heart_2kmb in the cytosol. Heart_DKMPPD, no gene assigned.
- Heart_glu_L + Heart_2kmb <=> Heart_akg + Heart_met_L in the cytosol. Heart_UNK3r, no gene assigned.
- Heart_akg + Heart_hLkynr <=> Heart_h2o + Heart_glu_L + Heart_C02470 in the cytosol. Heart_RE2349C, encoded by KYAT1.
- 6 Heart_atp + 6 Heart_glu_L + Heart_thf => 6 Heart_h + 6 Heart_adp + 6 Heart_pi + Heart_7thf in the cytosol. Heart_r1382, encoded by FPGS.
- 6 Heart_h2o + Heart_7thf => 6 Heart_glu_L + Heart_thf in the cytosol. Heart_r1383, encoded by GGH.
- 20.6508 Heart_h2o [cytosol] + 20.7045 Heart_atp [cytosol] + 0.385872 Heart_glu_L [cytosol] + 0.352607 Heart_asp_L [cytosol] + 0.036117 Heart_gtp [cytosol] + 0.505626 Heart_ala_L [cytosol] + 0.279425 Heart_asn_L [cytosol] + 0.046571 Heart_cys_L [cytosol] + 0.325996 Heart_gln_L [cytosol] + 0.538891 Heart_gly [cytosol] + 0.392525 Heart_ser_L [cytosol] + 0.31269 Heart_thr_L [cytosol] + 0.592114 Heart_lys_L [cytosol] + 0.35926 Heart_arg_L [cytosol] + 0.153018 Heart_met_L [cytosol] + 0.023315 Heart_pail_hs [cytosol] + 0.039036 Heart_ctp [cytosol] + 0.154463 Heart_pchol_hs [cytosol] + 0.055374 Heart_pe_hs [cytosol] + 0.020401 Heart_chsterol [cytosol] + 0.002914 Heart_pglyc_hs [cytosol] + 0.011658 Heart_clpn_hs [cytosol] + 0.009898 Heart_dgtp [nucleus] + 0.009442 Heart_dctp [nucleus] + 0.013183 Heart_datp [nucleus] + 0.053446 Heart_utp [cytosol] + 0.013091 Heart_dttp [nucleus] + 0.275194 Heart_g6p [cytosol] + 0.126406 Heart_his_L [cytosol] + 0.159671 Heart_tyr_L [cytosol] + 0.286078 Heart_ile_L [cytosol] + 0.545544 Heart_leu_L [cytosol] + 0.013306 Heart_trp_L [cytosol] + 0.259466 Heart_phe_L [cytosol] + 0.412484 Heart_pro_L [cytosol] + 0.005829 Heart_ps_hs [cytosol] + 0.017486 Heart_sphmyln_hs [cytosol] + 0.352607 Heart_val_L [cytosol] => 20.6508 Heart_h [cytosol] + 20.6508 Heart_adp [cytosol] + 20.6508 Heart_pi [cytosol]. Heart_biomass_reaction, no gene assigned.
- Heart_adp + Heart_trdrd => Heart_h2o + Heart_dadp + Heart_trdox in the cytosol. Heart_RNDR1, encoded by (RRM1 and RRM2) or RRM2B.
- Heart_damp + Heart_datp <=> 2 Heart_dadp in the cytosol. Heart_ADKd, encoded by AK5 or AK5.
- Heart_datp + Heart_dcmp <=> Heart_dadp + Heart_dcdp in the cytosol. Heart_CYTK13, encoded by CMPK1.
- Heart_datp + Heart_cmp <=> Heart_dadp + Heart_cdp in the cytosol. Heart_CYTK8, encoded by CMPK1.
- Heart_cmp + Heart_dgtp <=> Heart_cdp + Heart_dgdp in the cytosol. Heart_CYTK10, encoded by CMPK1.
- Heart_h + Heart_pep + Heart_cdp => Heart_pyr + Heart_ctp in the cytosol. Heart_r0153, encoded by PKLR.
- Heart_h + Heart_ctp + Heart_cholp => Heart_ppi + Heart_cdpchol in the cytosol. Heart_CHLPCTD, encoded by PCYT1A or PCYT1B.
- Heart_cdpchol + Heart_dag_hs => Heart_h + Heart_cmp + Heart_pchol_hs in the cytosol. Heart_CEPTC, encoded by CEPT1 or CHPT1.
- Heart_cdpdag_hs + Heart_inost <=> Heart_h + Heart_cmp + Heart_pail_hs in the cytosol. Heart_CDIPTr, encoded by CDIPT or CDIPT.
- Heart_cytd + Heart_dutp <=> Heart_h + Heart_cmp + Heart_dudp in the cytosol. Heart_r0531, encoded by UCK1 or UCK2.
- Heart_cmp + Heart_ctp <=> 2 Heart_cdp in the cytosol. Heart_CYTK6, encoded by CMPK1.
- Heart_uri + Heart_dutp <=> Heart_h + Heart_dudp + Heart_ump in the cytosol. Heart_r1156, encoded by UCK1 or UCK2 or UCKL1.
- Heart_atp + Heart_dump <=> Heart_adp + Heart_dudp in the cytosol. Heart_URIDK3, no gene assigned.
- Heart_atp + Heart_ump <=> Heart_adp + Heart_udp in the cytosol. Heart_UMPK, encoded by CMPK1.
- Heart_atp + Heart_damp <=> Heart_adp + Heart_dadp in the cytosol. Heart_r0345, encoded by AK2 or AK1 or AK7 or AK5 or AK4 or 100507855.1.
- Heart_h + Heart_adp + Heart_pep => Heart_atp + Heart_pyr in the cytosol. Heart_PYK, encoded by PKM or PKLR or PKM or PKLR or PKM.
- Heart_atp => Heart_ppi + Heart_camp in the cytosol. Heart_ADNCYC, encoded by ADCY6 or ADCY10 or ADCY3 or ADCY6 or ADCY8 or ADCY2 or ADCY7 or ADCY1 or ADCY4 or ADCY9 or ADCY5.
- Heart_h2o + Heart_camp => Heart_h + Heart_amp in the cytosol. Heart_PDE1, encoded by PDE3A or PDE4B or PDE8A or PDE1B or PDE7A or PDE4C or PDE7A or PDE1C or PDE4D or PDE1A or PDE3B or PDE8A or PDE10A or PDE8A or PDE3B or PDE4A or PDE2A or PDE1A or PDE8A or PDE8A or PDE7B or PDE11A or PDE8B.
- 2 Heart_h + Heart_Rtotal2coa + Heart_alpa_hs => Heart_coa + Heart_pa_hs in the cytosol. Heart_AGPAT1, encoded by AGPAT2 or GPAT4 or AGPAT4 or AGPAT3 or AGPAT3 or AGPAT5 or AGPAT1 or MBOAT2.
- Heart_adrncoa + Heart_crn <=> Heart_coa + Heart_adrncrn in the cytosol. Heart_ADRNCPT1, encoded by CPT1B or CPT1B or CPT1B or CPT1C or CPT1A or CPT1B.
- Heart_crn + Heart_arachcoa <=> Heart_coa + Heart_arachcrn in the cytosol. Heart_ARACHCPT1, encoded by CPT1B or CPT1A or CPT1B or CPT1B or CPT1B or CPT1C.
- Heart_atp + Heart_coa + Heart_Rtotal => Heart_amp + Heart_ppi + Heart_Rtotalcoa in the cytosol. Heart_R_group_phosphotase_1, no gene assigned.
- Heart_h2o + Heart_Rtotalcoa => Heart_h + Heart_coa + Heart_Rtotal in the cytosol. Heart_ARTCOAL1, no gene assigned.
- Heart_atp + Heart_coa + Heart_Rtotal2 => Heart_amp + Heart_ppi + Heart_Rtotal2coa in the cytosol. Heart_R_group_phosphotase_2, no gene assigned.
- Heart_h2o + Heart_Rtotal2coa => Heart_h + Heart_coa + Heart_Rtotal2 in the cytosol. Heart_ARTCOAL2, no gene assigned.
- Heart_atp + Heart_coa + Heart_Rtotal3 => Heart_amp + Heart_ppi + Heart_Rtotal3coa in the cytosol. Heart_R_group_phosphotase_3, no gene assigned.
- Heart_h2o + Heart_Rtotal3coa => Heart_h + Heart_coa + Heart_Rtotal3 in the cytosol. Heart_ARTCOAL3, no gene assigned.
- Heart_crn + Heart_pmtcoa <=> Heart_coa + Heart_pmtcrn in the cytosol. Heart_C160CPT1, encoded by CPT1C or CPT1B or CPT1A or CPT1B or CPT1B.
- Heart_crn + Heart_hdcoa <=> Heart_coa + Heart_hdcecrn in the cytosol. Heart_C161CPT1, encoded by CPT1B or CPT1B or CPT1B or CPT1C or CPT1A or CPT1B.
- Heart_crn + Heart_hdd2coa <=> Heart_coa + Heart_hdd2crn in the cytosol. Heart_C161CPT12, encoded by CPT1C or CPT1B or CPT1B or CPT1B or CPT1A or CPT1B.
- Heart_crn + Heart_stcoa <=> Heart_coa + Heart_stcrn in the cytosol. Heart_C180CPT1, encoded by CPT1B or CPT1B or CPT1C or CPT1B or CPT1A or CPT1B.
- Heart_crn + Heart_odecoa <=> Heart_coa + Heart_odecrn in the cytosol. Heart_C181CPT1, encoded by CPT1C or CPT1B or CPT1A or CPT1B or CPT1B or CPT1B.
- Heart_crn + Heart_arachdcoa <=> Heart_coa + Heart_arachdcrn in the cytosol. Heart_C204CPT1, encoded by CPT1A or CPT1B or CPT1B or CPT1B or CPT1B or CPT1C.
- Heart_crn + Heart_c226coa <=> Heart_coa + Heart_c226crn in the cytosol. Heart_C226CPT1, encoded by CPT1C or CPT1B or CPT1A or CPT1B or CPT1B or CPT1B.
- Heart_accoa + Heart_crn <=> Heart_coa + Heart_acrn in the cytosol. Heart_CSNATr, encoded by CRAT.
- Heart_crn + Heart_dcsptn1coa <=> Heart_coa + Heart_dcsptn1crn in the cytosol. Heart_DCSPTN1CPT1, encoded by CPT1B or CPT1B or CPT1B or CPT1C or CPT1A or CPT1B.
- Heart_crn + Heart_dlnlcgcoa <=> Heart_coa + Heart_dlnlcgcrn in the cytosol. Heart_DLNLCGCPT1, encoded by CPT1B or CPT1B or CPT1B or CPT1C or CPT1A or CPT1B.
- Heart_crn + Heart_dmnoncoa <=> Heart_coa + Heart_dmnoncrn in the cytosol. Heart_DMNONCOACRNCPT1, no gene assigned.
- Heart_crn + Heart_eicostetcoa <=> Heart_coa + Heart_eicostetcrn in the cytosol. Heart_EICOSTETCPT1, encoded by CPT1B or CPT1B or CPT1B or CPT1C or CPT1A or CPT1B.
- Heart_crn + Heart_od2coa <=> Heart_coa + Heart_elaidcrn in the cytosol. Heart_ELAIDCPT1, encoded by CPT1B or CPT1B or CPT1B or CPT1C or CPT1A or CPT1B.
- Heart_atp + Heart_coa + Heart_ttdca => Heart_amp + Heart_ppi + Heart_tdcoa in the cytosol. Heart_FACOAL140i, encoded by ACSL3.
- Heart_ppi + Heart_nicrnt <=> Heart_h + Heart_nac + Heart_prpp in the cytosol. Heart_r0391, encoded by NAPRT or QPRT.
- Heart_h + Heart_nadh + Heart_xol7ah => Heart_nad + Heart_xol7ah2 in the cytosol. Heart_AKR1C41, encoded by AKR1C4.
- Heart_nad + Heart_12ppd_S => Heart_h + Heart_nadh + Heart_lald_L in the cytosol. Heart_ALCD21_L, encoded by ADH6 or ADH1B or ADH1B and ADH1A or ADH5 or ADH1C or PTGR3 or ADHFE1 or ADH4 or ADH1A or (ADH1C and ADH1A) or PTGR3 or (ADH1B and ADH1C) or ADH7.
- Heart_h + Heart_nadph + Heart_mthgxl => Heart_nadp + Heart_acetol in the cytosol. Heart_ALR2, encoded by AKR1A1 or AKR7A2 or AKR1A1 or AKR1B1.
- Heart_h + Heart_nadph + Heart_acetol => Heart_nadp + Heart_12ppd_S in the cytosol. Heart_ALR3, encoded by AKR1A1 or AKR7A2 or AKR1A1 or AKR1B1.
- Heart_h + Heart_nadph + Heart_estrone <=> Heart_nadp + Heart_estradiol in the cytosol. Heart_HSD17B1, encoded by HSD17B1 or HSD17B8.
- Heart_nadp + Heart_icit => Heart_nadph + Heart_akg + Heart_co2 in the cytosol. Heart_ICDHy, encoded by IDH1.
- Heart_akg + Heart_asp_L <=> Heart_glu_L + Heart_oaa in the cytosol. Heart_ASPTA, encoded by GOT2.
- 20.6508 Heart_h2o [cytosol] + 20.7045 Heart_atp [cytosol] + 0.38587 Heart_glu_L [cytosol] + 0.35261 Heart_asp_L [cytosol] + 0.036117 Heart_gtp [cytosol] + 0.50563 Heart_ala_L [cytosol] + 0.27942 Heart_asn_L [cytosol] + 0.046571 Heart_cys_L [cytosol] + 0.326 Heart_gln_L [cytosol] + 0.53889 Heart_gly [cytosol] + 0.39253 Heart_ser_L [cytosol] + 0.31269 Heart_thr_L [cytosol] + 0.59211 Heart_lys_L [cytosol] + 0.35926 Heart_arg_L [cytosol] + 0.15302 Heart_met_L [cytosol] + 0.023315 Heart_pail_hs [cytosol] + 0.039036 Heart_ctp [cytosol] + 0.15446 Heart_pchol_hs [cytosol] + 0.055374 Heart_pe_hs [cytosol] + 0.020401 Heart_chsterol [cytosol] + 0.002914 Heart_pglyc_hs [cytosol] + 0.011658 Heart_clpn_hs [cytosol] + 0.053446 Heart_utp [cytosol] + 0.27519 Heart_g6p [cytosol] + 0.12641 Heart_his_L [cytosol] + 0.15967 Heart_tyr_L [cytosol] + 0.28608 Heart_ile_L [cytosol] + 0.54554 Heart_leu_L [cytosol] + 0.013306 Heart_trp_L [cytosol] + 0.25947 Heart_phe_L [cytosol] + 0.41248 Heart_pro_L [cytosol] + 0.005829 Heart_ps_hs [cytosol] + 0.017486 Heart_sphmyln_hs [cytosol] + 0.35261 Heart_val_L [cytosol] => 20.6508 Heart_h [cytosol] + 20.6508 Heart_adp [cytosol] + 20.6508 Heart_pi [cytosol] + Heart_lipid_membrane [cytosol] + Heart_proteome [cytosol] + Heart_transcriptome [cytosol] + Heart_biomass_maintenance_dummy_objective. Heart_biomass_maintenance, no gene assigned.
- Heart_asp_L + Heart_cbp <=> Heart_h + Heart_pi + Heart_cbasp in the cytosol. Heart_ASPCTr, encoded by CAD.
- Heart_h2o + Heart_dhor_S <=> Heart_h + Heart_cbasp in the cytosol. Heart_DHORTS, encoded by CAD.
- Heart_h + Heart_nadph + Heart_prostge2 => Heart_nadp + Heart_prostgf2 in the cytosol. Heart_CBR2, encoded by CBR1.
- Heart_h2o + Heart_nadp + Heart_retinal => 2 Heart_h + Heart_nadph + Heart_retn in the cytosol. Heart_RADH2, no gene assigned.
- Heart_o2 + Heart_h + Heart_nadh + Heart_pmtcoa => 2 Heart_h2o + Heart_nad + Heart_hdcoa in the cytosol. Heart_DESAT16_2, encoded by SCD.
- Heart_h2o + Heart_o2 + Heart_adrnl => Heart_h2o2 + Heart_34dhmald + Heart_mma in the cytosol. Heart_41R1H2MAE12BOOX, encoded by MAOA or MAOB.
- Heart_h2o2 + 2 Heart_gthrd => 2 Heart_h2o + Heart_gthox in the cytosol. Heart_GTHP, encoded by PRDX2 or PRDX1 or GPX2 or GPX1 or PRDX1 or GPX1 or PRDX1 or PRDX2 or GPX4 or PRDX2.
- Heart_nad + 2 Heart_gthrd <=> Heart_h + Heart_nadh + Heart_gthox in the cytosol. Heart_r0021, encoded by GSR.
- 2 Heart_gthrd + Heart_Lhcystin <=> 2 Heart_hcys_L + Heart_gthox in the cytosol. Heart_LHCYSTIN, no gene assigned.
- Heart_Lcystin + 2 Heart_gthrd <=> 2 Heart_cys_L + Heart_gthox in the cytosol. Heart_CYSGLTH, no gene assigned.
- Heart_o2 + Heart_cys_L => 2 Heart_h + Heart_3sala in the cytosol. Heart_CYSO, encoded by CDO1.
- Heart_o2 + Heart_h + Heart_nadh + Heart_lnlncacoa => 2 Heart_h2o + Heart_nad + Heart_strdnccoa in the cytosol. Heart_DESAT18_10, encoded by FADS2.
- Heart_h2o + Heart_fmn => Heart_pi + Heart_ribflv in the cytosol. Heart_ACP1_FMN_, encoded by ACP1 or ACP1 or ACP1 or ACP3 or ACP6 or ACP5.
- 3 Heart_pi + Heart_glygn2 => 3 Heart_g1p + Heart_dxtrn in the cytosol. Heart_GLPASE1, encoded by PYGB or PYGM or PYGL.
- Heart_h2o + Heart_dxtrn => Heart_glc_D + Heart_glygn3 in the cytosol. Heart_GLDBRAN, encoded by AGL or AGL or AGL or AGL or AGL or AGL.
- Heart_h + Heart_nadph + Heart_glc_D => Heart_nadp + Heart_sbt_D in the cytosol. Heart_SBTR, encoded by AKR7A2 or AKR1A1 or AKR1B1 or AKR1A1.
- Heart_nadp + Heart_retinol_cis_11 => Heart_h + Heart_nadph + Heart_retinal_11_cis in the cytosol. Heart_RDH3a, encoded by RDH13 or RDH12 or RDH11 or RDH14 or SDR16C5.
- Heart_o2 + Heart_h + Heart_nadh + Heart_stcoa => 2 Heart_h2o + Heart_nad + Heart_odecoa in the cytosol. Heart_DESAT18_3, encoded by SCD.
- Heart_h2o + Heart_nad + Heart_pristanal => 2 Heart_h + Heart_nadh + Heart_prist in the cytosol. Heart_ALDD21, encoded by ALDH3A2.
- Heart_o2 + Heart_h + Heart_nadh + Heart_stcoa => 2 Heart_h2o + Heart_nad + Heart_octd11ecoa in the cytosol. Heart_DESAT18_4, encoded by SCD.
- Heart_h2o + Heart_o2 + Heart_aprut => Heart_h2o2 + Heart_nh4 + Heart_n4abutn in the cytosol. Heart_APRTO2, encoded by MAOA or MAOB.
- Heart_h2o2 + Heart_dopa => 2 Heart_h2o + Heart_CE5276 in the cytosol. Heart_RE3095C, encoded by TPO or PRDX6.
- Heart_gthrd + Heart_CE5276 <=> Heart_CE5025 in the cytosol. Heart_RE2296C, no gene assigned.
- Heart_CE5276 => Heart_h + Heart_CE5665 in the cytosol. Heart_DOPACCL, no gene assigned.
- Heart_o2 + Heart_CE5665 => Heart_h2o2 + Heart_23dh1i56dio in the cytosol. Heart_LACROX, no gene assigned.
- Heart_gthrd + Heart_23dh1i56dio <=> Heart_4glu56dihdind in the cytosol. Heart_DACGST, encoded by GSTM2.
- Heart_o2 + Heart_h + Heart_nadh + Heart_stcoa => 2 Heart_h2o + Heart_nad + Heart_od2coa in the cytosol. Heart_DESAT18_5, encoded by SCD.
- Heart_h2o + Heart_atp + Heart_asp_L + Heart_gln_L => Heart_h + Heart_glu_L + Heart_amp + Heart_ppi + Heart_asn_L in the cytosol. Heart_ASNS1, encoded by ASNS or ASNS or ASNS.
- Heart_h2o + Heart_asn_L => Heart_nh4 + Heart_asp_L in the cytosol. Heart_r0127, encoded by ASPG.
- Heart_asp_L + Heart_gtp + Heart_imp => 2 Heart_h + Heart_pi + Heart_gdp + Heart_dcamp in the cytosol. Heart_ADSS, encoded by ADSS2 or ADSS1 or ADSS1.
- Heart_dcamp => Heart_amp + Heart_fum in the cytosol. Heart_ADSL1, encoded by ADSL or ADSL.
- Heart_h + Heart_pep + Heart_gdp => Heart_pyr + Heart_gtp in the cytosol. Heart_r0122, encoded by PKLR.
- Heart_gtp => Heart_35cgmp + Heart_ppi in the cytosol. Heart_GUACYC, encoded by (GUCY1A2 and GUCY1B1) or NPR2 or (GUCY1A1 and GUCY1B2) or GUCY2F or NPR2 or GUCY2C or NPR1 or (GUCY1A2 and GUCY1B2) or GUCY2D or (GUCY1A1 and GUCY1B1).
- Heart_h2o + Heart_35cgmp => Heart_h + Heart_gmp in the cytosol. Heart_PDE4, encoded by (PDE3A) or (PDE6C) or (PDE9A) or (PDE11A) or (PDE9A) or (PDE1A) or (PDE9A) or (PDE9A) or (PDE5A) or (PDE10A) or (PDE9A) or (PDE6A and PDE6B and PDE6H) or (PDE3B) or (PDE9A) or (PDE9A) or (PDE1C) or (PDE1A) or (PDE2A) or (PDE9A) or (PDE1B) or (PDE9A) or (PDE9A) or (PDE9A) or (PDE5A) or (PDE9A) or (PDE9A) or (PDE9A) or (PDE9A) or (PDE3B) or (PDE5A) or (PDE9A) or (PDE6A and PDE6C and PDE6B and PDE6D and PDE6G) or (PDE9A).
- Heart_o2 + Heart_h + Heart_nadh + Heart_odecoa => 2 Heart_h2o + Heart_nad + Heart_lneldccoa in the cytosol. Heart_DESAT18_6, encoded by FADS2.
- Heart_h2o [cytosol] + Heart_atp [cytosol] + Heart_na1 [extracellular space] + Heart_btn [extracellular space] => Heart_h [cytosol] + Heart_adp [cytosol] + Heart_pi [cytosol] + Heart_na1 [cytosol] + Heart_btn [cytosol]. Heart_BTNt3i, encoded by SLC5A6.
- Heart_o2 + Heart_h + Heart_nadh + Heart_octd11ecoa => 2 Heart_h2o + Heart_nad + Heart_lneldccoa in the cytosol. Heart_DESAT18_7, encoded by FADS2.
- Heart_h2o + Heart_ethamp => Heart_pi + Heart_etha in the cytosol. Heart_ETHP, encoded by PHOSPHO1.
- Heart_atp + Heart_etha => Heart_h + Heart_adp + Heart_ethamp in the cytosol. Heart_ETHAK, encoded by CHKA or ETNK1 or CHKA or ETNK2 or CHKB.
- Heart_h + Heart_ctp + Heart_ethamp => Heart_ppi + Heart_cdpea in the cytosol. Heart_PETHCT, encoded by PCYT2.
- Heart_cdpea + Heart_dag_hs => Heart_h + Heart_cmp + Heart_pe_hs in the cytosol. Heart_CEPTE, encoded by CEPT1.
- Heart_o2 + Heart_h + Heart_nadh + Heart_od2coa => 2 Heart_h2o + Heart_nad + Heart_lneldccoa in the cytosol. Heart_DESAT18_8, encoded by FADS2.
- Heart_h2o + Heart_fad => 2 Heart_h + Heart_fmn + Heart_amp in the cytosol. Heart_FADDP, encoded by ENPP1 or ENPP3.
- Heart_h + Heart_atp + Heart_fmn => Heart_ppi + Heart_fad in the cytosol. Heart_FMNAT, encoded by FLAD1 or FLAD1.
- Heart_fad + Heart_pro_L => Heart_h + Heart_fadh2 + Heart_1pyr5c in the cytosol. Heart_PROD2, encoded by PRODH.
- 2 Heart_h + Heart_nadph + Heart_1pyr5c => Heart_nadp + Heart_pro_L in the cytosol. Heart_P5CR, encoded by PYCR1 or PYCR1.
- Heart_h + Heart_nadph + Heart_xylu_L <=> Heart_nadp + Heart_xylt in the cytosol. Heart_XYLUR, encoded by DCXR.
- Heart_nadp + 2 Heart_cys_L <=> Heart_h + Heart_nadph + Heart_Lcystin in the cytosol. Heart_r0027, encoded by TXNRD2 or TXNRD1.
- Heart_o2 + Heart_h + Heart_nadh + Heart_lnlccoa => 2 Heart_h2o + Heart_nad + Heart_lnlncgcoa in the cytosol. Heart_DESAT18_9, encoded by FADS2 or FADS1.
- Heart_h2o + Heart_f26bp => Heart_pi + Heart_f6p in the cytosol. Heart_FBP26, encoded by FBP1 or PFKFB4 or PFKFB1 or PFKFB3 or PFKFB2 or FBP2.
- Heart_atp + Heart_f6p => Heart_h + Heart_adp + Heart_f26bp in the cytosol. Heart_PFK26, encoded by PFKFB4 or PFKFB1 or PFKFB3 or PFKFB2.
- Heart_o2 + Heart_h + Heart_nadh + Heart_dlnlcgcoa => 2 Heart_h2o + Heart_nad + Heart_arachdcoa in the cytosol. Heart_DESAT20_1, encoded by FADS1.
- Heart_h + Heart_arachdcoa + Heart_malcoa => Heart_co2 + Heart_coa + Heart_CE4833 in the cytosol. Heart_RE3151C, encoded by ELOVL4 or ELOVL6 or ELOVL5 or ELOVL2.
- Heart_h + Heart_nadph + Heart_CE4833 <=> Heart_nadp + Heart_CE4831 in the cytosol. Heart_RE3152C, no gene assigned.
- Heart_CE4831 <=> Heart_h2o + Heart_CE4835 in the cytosol. Heart_RE3153C, no gene assigned.
- Heart_h + Heart_nadph + Heart_CE4835 => Heart_nadp + Heart_adrncoa in the cytosol. Heart_HMR_2391, no gene assigned.
- 2 Heart_nadp + Heart_coa + Heart_mev_R <=> 2 Heart_h + 2 Heart_nadph + Heart_hmgcoa in the cytosol. Heart_r0488, encoded by HMGCR.
- Heart_o2 + Heart_h + Heart_nadh + Heart_eicostetcoa => 2 Heart_h2o + Heart_nad + Heart_tmndnccoa in the cytosol. Heart_DESAT20_2, encoded by FADS1.
- Heart_h2o + Heart_Lfmkynr => Heart_h + Heart_for + Heart_Lkynr in the cytosol. Heart_FKYNH, encoded by AFMID.
- Heart_nad + Heart_for => Heart_nadh + Heart_co2 in the cytosol. Heart_FDH, encoded by ALDH1L1.
- Heart_nad + Heart_gthrd + Heart_fald <=> Heart_h + Heart_nadh + Heart_Sfglutth in the cytosol. Heart_FALDH, encoded by ADH5.
- Heart_h2o + Heart_Sfglutth => Heart_h + Heart_for + Heart_gthrd in the cytosol. Heart_SFGTH, encoded by ESD.
- Heart_atp + Heart_for + Heart_thf => Heart_10fthf + Heart_adp + Heart_pi in the cytosol. Heart_FTHFL, encoded by MTHFD1L or MTHFD1.
- Heart_10fthf + Heart_gar <=> Heart_h + Heart_thf + Heart_fgam in the cytosol. Heart_GARFT, encoded by GART or GART.
- Heart_h2o + Heart_atp + Heart_gln_L + Heart_fgam => Heart_h + Heart_adp + Heart_pi + Heart_glu_L + Heart_fpram in the cytosol. Heart_PRFGS, encoded by PFAS.
- Heart_atp + Heart_fpram => 2 Heart_h + Heart_adp + Heart_pi + Heart_air in the cytosol. Heart_r0666, encoded by GART.
- Heart_dopaqn <=> Heart_h + Heart_2c23dh56dhoxin in the cytosol. Heart_DOPAQNISO1, no gene assigned.
- Heart_h + Heart_nadh + Heart_L_dpchrm <=> Heart_nad + Heart_2c23dh56dhoxin in the cytosol. Heart_RE3198C, no gene assigned.
- Heart_o2 + 2 Heart_2c23dh56dhoxin => 2 Heart_h2o + 2 Heart_L_dpchrm in the cytosol. Heart_DOPACHRMISO, encoded by TYR.
- Heart_L_dpchrm <=> Heart_56dihindlcrbxlt in the cytosol. Heart_DCT, encoded by DCT.
- Heart_o2 + Heart_56dihindlcrbxlt => Heart_h2o2 + Heart_CE1562 in the cytosol. Heart_RE3201C, no gene assigned.
- Heart_h2o + Heart_4fumacac => Heart_h + Heart_acac + Heart_fum in the cytosol. Heart_FUMAC, encoded by FAH.
- 3 Heart_h + 2 Heart_nadph + Heart_occoa + Heart_malcoa => Heart_h2o + 2 Heart_nadp + Heart_co2 + Heart_coa + Heart_dcacoa in the cytosol. Heart_FAS100COA, encoded by (FASN) or (FASN and ELOVL6) and (ELOVL5) and (ELOVL2).
- Heart_atp + Heart_coa + Heart_hdca => Heart_amp + Heart_ppi + Heart_pmtcoa in the cytosol. Heart_FACOAL160i, encoded by ACSL3 or ACSL5 or ACSL1 or ACSL3 or ACSL4 or ACSBG2.
- 3 Heart_h + 2 Heart_nadph + Heart_pmtcoa + Heart_malcoa => Heart_h2o + 2 Heart_nadp + Heart_co2 + Heart_coa + Heart_stcoa in the cytosol. Heart_FAS180COA, encoded by (FASN) or (FASN and ELOVL6) and (ELOVL5) and (ELOVL2).
- Heart_atp + Heart_coa + Heart_ocdca => Heart_amp + Heart_ppi + Heart_stcoa in the cytosol. Heart_FACOAL180i, encoded by ACSL3 or ACSL5 or ACSL3 or ACSL1.
- Heart_h + Heart_g1p + Heart_utp <=> Heart_ppi + Heart_udpg in the cytosol. Heart_GALU, encoded by UGP2 or UGP2.
- Heart_Tyr_ggn + 8 Heart_udpg => 8 Heart_h + 8 Heart_udp + Heart_ggn in the cytosol. Heart_GGNG, encoded by (GYG2 and GYS2) or (GYS2 and GYG1) or (GYS1 and GYG1) or (GYG2 and GYS1).
- 3 Heart_udpg + Heart_ggn => 3 Heart_h + 3 Heart_udp + Heart_glygn1 in the cytosol. Heart_GLGNS1, encoded by (GYG2 and GYS1) or (GYS2 and GYG1) or (GYS1 and GYG1) or (GYG2 and GYS2).
- Heart_glygn1 => Heart_glygn2 in the cytosol. Heart_GLBRAN, encoded by GBE1.
- 3 Heart_h + 2 Heart_nadph + Heart_malcoa + Heart_dcacoa => Heart_h2o + 2 Heart_nadp + Heart_co2 + Heart_coa + Heart_ddcacoa in the cytosol. Heart_FAS120COA, encoded by (FASN) or (FASN and ELOVL6) and (ELOVL5) and (ELOVL2).
- Heart_atp + Heart_coa + Heart_elaid => Heart_amp + Heart_ppi + Heart_od2coa in the cytosol. Heart_FACOAL1813, encoded by ACSL1.
- Heart_h + Heart_nadph + Heart_od2coa <=> Heart_nadp + Heart_stcoa in the cytosol. Heart_RE0583C, no gene assigned.
- Heart_h2o + Heart_nadp + Heart_betald <=> 2 Heart_h + Heart_nadph + Heart_glyb in the cytosol. Heart_r0553, encoded by ALDH7A1.
- Heart_h2o + Heart_nad + Heart_betald <=> 2 Heart_h + Heart_nadh + Heart_glyb in the cytosol. Heart_r0552, encoded by ALDH7A1.
- 3 Heart_h + 2 Heart_nadph + Heart_malcoa + Heart_ddcacoa => Heart_h2o + 2 Heart_nadp + Heart_co2 + Heart_coa + Heart_tdcoa in the cytosol. Heart_FAS140COA, encoded by (FASN) or (FASN and ELOVL6) and (ELOVL5) and (ELOVL2).